Glutathione metabolism in Enterococcus faecium E1133
Subsystem of AGORA2 Enterococcus faecium E1133, a genome-scale metabolic model of Enterococcus faecium E1133, version 2.01. It holds 4 reactions and 5 genes.

1. Alanyl Aminopeptidase (Cys-Gly) (AMPTASECG), EC 3.4.11.1, 3.4.11.2, 3.4.11.23, 3.4.13.-, 3.4.13.18
   L-cysteinylglycine + Water → L-cysteine + Glycine  (cytosol)
   Genes: OGS_RS11745 or OGS_RS11510 or OGS_RS09090

2. Gamma-Glutamylcysteine Synthetase (GLUCYS), EC 6.3.2.2
   ATP + L-cysteine + L-glutamate → ADP + gamma-L-Glutamyl-L-cysteine + proton + hydrogenphosphate  (cytosol)
   Genes: OGS_RS18470

3. Glutathione Synthetase (GTHS), EC 6.3.2.3
   ATP + gamma-L-Glutamyl-L-cysteine + Glycine → ADP + Reduced glutathione + proton + hydrogenphosphate  (cytosol)
   Genes: OGS_RS18470

4. glutathione disulfide reductase (GTHRD), EC 1.8.1.7
   2 Reduced glutathione + Nicotinamide adenine dinucleotide phosphate ⇌ Oxidized glutathione + proton + Nicotinamide adenine dinucleotide phosphate - reduced  (cytosol)
   Genes: OGS_RS17205